blankName (saracardoso/Metabolic_Models): Protein modification
Organism: Homo sapiens
8 reactions and 205 genes.

1. MAR07624, EC 3.2.2.19
   [protein]-omega-N-(ADP-D-ribosyl)-L-arginine + H2O -> [protein]-L-arginine + ADP-ribose  (cytosol)
   Genes: ADPRH

2. MAR07622, EC 3.5.3.15
   [protein]-L-arginine + H2O -> [protein]-L-citrulline + NH4+  (cytosol)
   Genes: PADI2 or PADI3 or PADI1 or PADI4 or PADI6 Closed in the default model.

3. MAR09735
   [protein]-L-citrulline + H2O -> [protein] + citrulline  (cytosol) Closed in the default model.

4. MAR07282
   [protein] + asparagine -> [protein]-L-asparagine + H2O  (cytosol)

5. MAR07621
   [protein] + arginine -> [protein]-L-arginine + H2O  (cytosol)

6. MAR07626, EC 3.2.2.19
   H2O + N(omega)-(ADP-D-ribosyl)-L-arginine -> ADP-ribose + arginine  (cytosol)
   Genes: ADPRH

7. MAR07617, EC 2.7.10.1, 2.7.10.2, 2.7.12.1, 2.7.12.2
   [protein]-L-tyrosine + ATP -> [protein]-tyrosine-phosphate + ADP + H+  (cytosol)
   Genes: (ERBB2 and EGFR) or (MAP2K2 and MAP2K1) or (PTK2B and EPHA1 and LCK) or (FLT4 and KDR) or FGR or MATK or DYRK4 or BTK or FYN or CLK1 or INSRR or MUSK or MAP2K3 or EPHA3 or ROS1 or STYK1 or TNK2 or LTK or ERBB3 or MAP2K4 or TIE1 or FGFR2 or FGFR3 or TESK2 or EPHA8 or TXK or MAP2K7 or FGFR1 or EPHA6 or TYRO3 or JAK2 or ABL1 or PTK6 or HCK or BMX or FLT1 or CSK or DYRK1B or TYK2 or JAK3 or MET or EPHB6 or TESK1 or MAP2K6 or FRK or PTK7 or TTK or CLK4 or ITK or PDGFRB or ZAP70 or EPHA4 or TEK or FLT3 or SRMS or DYRK2 or EPHB2 or PDGFRA or EPHA7 or TEC or BLK or MAP2K5 or IGF1R or NTRK3 or LMTK3 or EPHA2 or ABL2 or DYRK3 or EPHA5 or NTRK2 or FER or MERTK or EPHB1 or KIT or DYRK1A or FGFR4 or JAK1 or DDR2 or RYK or MST1R or LMTK2 or SYK or RET or AXL or SPRYD3 or PBK or ROR2 or PTK2 or ALK or INSR or PEAK1 or TNK1 or YES1 or CLK2 or ERBB4 or CLK3 or FES or CSF1R or EPHB3 or EPHA10 or ROR1 or EPHB4 or SRC or NTRK1 or DDR1 or INSL3 or LYN or PRAG1 Closed in the default model.

8. MAR07618, EC 3.1.3.48
   [protein]-tyrosine-phosphate + H2O -> [protein]-L-tyrosine + Pi  (cytosol)
   Genes: PTPRN or PTPRU or EYA2 or PTPN3 or PTPN21 or PTPN18 or PTPN23 or CDC14A or DUSP13B or PTPRH or PTPRC or CDC14B or DUSP12 or SSH1 or PTPN4 or MTMR3 or CDKN3 or CDC25B or EYA1 or PTPRS or PTPRZ1 or DUSP3 or PTPMT1 or PTPN5 or DUSP16 or PTPN6 or PTP4A1 or EYA4 or EPM2A or DUSP22 or DNAJC6 or DUSP1 or DUSP4 or PTPRB or PTPN12 or STYXL1 or DUSP9 or PTPRE or PTPRA or DUSP26 or PTPN22 or DUSP5 or DUSP6 or SSH2 or PTPRF or DUSP10 or ACP1 or PTPN7 or DUSP11 or PTPRG or PTPRJ or DUSP15 or PTPRO or PTPN14 or PTPRK or PTPRR or PTPRD or PTPRN2 or DUSP2 or PTPDC1 or EYA3 or CDC25C or DUSP23 or DUSP19 or PTPN13 or CDC25A or DUSP7 or DUSP18 or PTPN9 or FRMPD2 or SSH3 or PTPRM or PTPN2 or PTPN11 or PTP4A2 or PTP4A3 or DUSP8 or DUSP28 or DUSP29 or DUSP21 or PTPRT or PTPN1 or STYXL2 or CHMP4A or TPTE or DUSP14 Closed in the default model.

Genes: ERBB2, EGFR, MAP2K2, MAP2K1, PTK2B, EPHA1, LCK, FLT4, KDR, FGR, MATK, DYRK4, BTK, FYN, CLK1, INSRR, MUSK, MAP2K3, EPHA3, ROS1, STYK1, TNK2, LTK, ERBB3, MAP2K4, TIE1, FGFR2, FGFR3, TESK2, EPHA8, TXK, MAP2K7, FGFR1, EPHA6, TYRO3, JAK2, ABL1, PTK6, HCK, BMX, FLT1, CSK, DYRK1B, TYK2, JAK3, MET, EPHB6, TESK1, MAP2K6, FRK, PTK7, TTK, CLK4, ITK, PDGFRB, ZAP70, EPHA4, TEK, FLT3, SRMS, DYRK2, EPHB2, PDGFRA, EPHA7, TEC, BLK, MAP2K5, IGF1R, NTRK3, LMTK3, EPHA2, ABL2, DYRK3, EPHA5, NTRK2, FER, MERTK, EPHB1, KIT, DYRK1A, FGFR4, JAK1, DDR2, RYK, MST1R, LMTK2, SYK, RET, AXL, SPRYD3, PBK, ROR2, PTK2, ALK, INSR, PEAK1, TNK1, YES1, CLK2, ERBB4, CLK3, FES, CSF1R, EPHB3, EPHA10, ROR1, EPHB4, SRC, NTRK1, DDR1, INSL3, LYN, PRAG1, PTPRN, PTPRU, EYA2, PTPN3, PTPN21, PTPN18, PTPN23, CDC14A, DUSP13B, PTPRH, PTPRC, CDC14B, DUSP12, SSH1, PTPN4, MTMR3, CDKN3, CDC25B, EYA1, PTPRS, PTPRZ1, DUSP3, PTPMT1, PTPN5, DUSP16, PTPN6, PTP4A1, EYA4, EPM2A, DUSP22, DNAJC6, DUSP1, DUSP4, PTPRB, PTPN12, STYXL1, DUSP9, PTPRE, PTPRA, DUSP26, PTPN22, DUSP5, DUSP6, SSH2, PTPRF, DUSP10, ACP1, PTPN7, DUSP11, PTPRG, PTPRJ, DUSP15, PTPRO, PTPN14, PTPRK, PTPRR, PTPRD, PTPRN2, DUSP2, PTPDC1, EYA3, CDC25C, DUSP23, DUSP19, PTPN13, CDC25A, DUSP7, DUSP18, PTPN9, FRMPD2, SSH3, PTPRM, PTPN2, PTPN11, PTP4A2, PTP4A3, DUSP8, DUSP28, DUSP29, DUSP21, PTPRT, PTPN1, STYXL2, CHMP4A, TPTE, DUSP14, PADI2, PADI3, PADI1, PADI4, PADI6, ADPRH